One subsystem of AGORA 1.03 Alcaligenes faecalis subsp. faecalis NCIB 8687, a genome-scale metabolic model of Alcaligenes faecalis subsp. faecalis NCIB 8687: 20 reactions and 32 genes.

- Aminoacetaldehyde + H2O + NAD+ <-> Glycine + 2 H+ + NADH in the cytosol. aldehyde dehydrogenase (aminoacetaldehyde, nad[c]), encoded by g.24921.CDS.2540 or g.24921.CDS.2246 or g.24921.CDS.990 or g.24921.CDS.2931.
- acetaldehyde + CoA + NAD+ <-> Acetyl-CoA + H+ + NADH in the cytosol. acetaldehyde dehydrogenase (acetylating) (EC 1.2.1.10), encoded by g.24921.CDS.1817.
- Acetyl-CoA + Carboxybiotin-carboxyl-carrier protein -> Holocarboxylase (biotin covalent bound to Lys residue of apoC) + Malonyl-CoA in the cytosol. Acetyl-CoA:carbon-dioxide ligase (ADP-forming), encoded by (g.24921.CDS.1588) and (g.24921.CDS.1729).
- Acetyl-CoA + phosphate <-> Acetyl phosphate + CoA in the cytosol. phosphotransacetylase (EC 2.3.1.8), encoded by g.24921.CDS.1005.
- acetate + ATP <-> Acetyl phosphate + ADP in the cytosol. acetate kinase (EC 2.7.2.1, 2.7.2.15), encoded by g.24921.CDS.1856.
- CO2 + NADH + Succinyl-CoA -> 2-Oxoglutarate + CoA + NAD+ in the cytosol. 2-Oxogluterate synthase, encoded by 1156918.4.peg.1835 or 1156918.4.peg.1836 or 1156918.4.peg.1837.
- D-Glyceraldehyde + H+ + NADH <-> Glycerol + NAD+ in the cytosol. alcohol dehydrogenase (glycerol) (EC 1.1.1.21, 1.1.1.72), encoded by g.24921.CDS.1129 or g.24921.CDS.1754 or g.24921.CDS.2800 or g.24921.CDS.2671 or g.24921.CDS.1817.
- H2O + (S)-lactaldehyde + NAD+ -> 2 H+ + (S)-lactate + NADH in the cytosol. Lactaldehyde Dehydrogenase (EC 1.2.1.22), encoded by g.24921.CDS.1406.
- 2 Ferricytochrome c + (S)-lactate -> 2 Ferrocytochrome C + 2 H+ + pyruvate in the cytosol. L-Lactate dehydrogenase, irreversible, encoded by g.24921.CDS.1981 or g.24921.CDS.2921 or g.24921.CDS.1233 or g.24921.CDS.3525.
- (R)-lactate + NAD+ <-> H+ + NADH + pyruvate in the cytosol. D-Lactate Dehydrogenase (EC 1.1.1.28), encoded by ((g.24921.CDS.2577)) or ((g.24921.CDS.2577)).
- CoA + pyruvate -> Acetyl-CoA + Formate in the cytosol. pyruvate formate lyase (EC 2.3.1.54), no gene assigned.
- (S)-lactate + Ubiquinone-8 -> pyruvate + Ubiquinol-8 in the cytosol. L-Lactate dehydrogenase (ubiquinone) (EC 1.1.2.3), encoded by g.24921.CDS.1981 or g.24921.CDS.3525 or g.24921.CDS.2921 or g.24921.CDS.1233.
- (S)-lactate + Menaquinone 8 -> Menaquinol 8 + pyruvate in the cytosol. L-Lactate dehydrogenase (menaquinone) (EC 1.1.2.3), encoded by g.24921.CDS.1981 or g.24921.CDS.1233 or g.24921.CDS.2921 or g.24921.CDS.3525.
- (S)-malate(2-) + NADP+ -> CO2 + NADPH + pyruvate in the cytosol. Malic Enzyme (NADP) (EC 1.1.1.40), encoded by g.24921.CDS.2744 or g.24921.CDS.2624 or g.24921.CDS.1228.
- Dihydroxyacetone phosphate -> methylglyoxal + phosphate in the cytosol. Methylglyoxal Synthase (EC 4.2.3.3), encoded by g.24921.CDS.3480 or g.24921.CDS.1089.
- Reduced glutathione + methylglyoxal -> (R)-S-lactoylglutathionate(1-) in the cytosol. Lactoylglutathione Lyase (EC 4.4.1.5), encoded by g.24921.CDS.2411 or g.24921.CDS.2617 or g.24921.CDS.320.
- H2O + (R)-S-lactoylglutathionate(1-) -> Reduced glutathione + H+ + (R)-lactate in the cytosol. Hydroxyacylglutathione Hydrolase (EC 3.1.2.6), encoded by g.24921.CDS.3391.
- 2 Ferricytochrome c + (R)-lactate -> 2 Ferrocytochrome C + 2 H+ + pyruvate in the cytosol. D-Lactate dehydrogenase irreversible, encoded by g.24921.CDS.2577.
- (R)-lactate + Ubiquinone-8 -> pyruvate + Ubiquinol-8 in the cytosol. D-lactate dehydrogenase, encoded by g.24921.CDS.2577.
- CO2 + H2O + Phosphoenolpyruvate -> H+ + Oxaloacetate + phosphate in the cytosol. phosphoenolpyruvate carboxylase (EC 4.1.1.31), encoded by g.24921.CDS.2389.

Subsystem: Pyruvate metabolism